Model Exported from COBRA Toolbox (hongzhonglu/yeast_GEM_multi_omics_analysis): Phenylalanine, tyrosine and tryptophan biosynthesis
Organism: Saccharomyces cerevisiae S288C
19 reactions and 13 genes.

1. 2-deoxy-D-arabino-heptulosonate 7-phosphate synthetase
   D-erythrose 4-phosphate + H2O + phosphoenolpyruvate -> 7-phospho-2-dehydro-3-deoxy-D-arabino-heptonic acid + phosphate  (cytoplasm)
   Genes: ARO3 or ARO4

2. 3-deoxy-D-arabino-heptulosonate 7-phosphate synthetase
   D-erythrose 4-phosphate + H2O + phosphoenolpyruvate -> 7-phospho-2-dehydro-3-deoxy-D-arabino-heptonic acid + phosphate  (cytoplasm)
   Genes: ARO4 or ARO3

3. 3-dehydroquinate synthase
   7-phospho-2-dehydro-3-deoxy-D-arabino-heptonic acid -> 3-dehydroquinate + phosphate  (cytoplasm)
   Genes: ARO1

4. 3-dehydroquinate dehydratase
   3-dehydroquinate -> 3-dehydroshikimate + H2O  (cytoplasm)
   Genes: ARO1

5. shikimate dehydrogenase
   3-dehydroshikimate + H+ + NADPH -> NADP(+) + shikimate  (cytoplasm)
   Genes: ARO1

6. prephenate dehydrogenase (NADP)
   NADP(+) + prephenate -> 3-(4-hydroxyphenyl)pyruvate + CO2 + NADPH  (cytoplasm)
   Genes: TYR1

7. tyrosine transaminase
   3-(4-hydroxyphenyl)pyruvate + L-alanine <-> L-tyrosine + pyruvate  (cytoplasm)
   Genes: ARO9

8. phenylalanine transaminase
   L-phenylalanine + pyruvate <-> keto-phenylpyruvate + L-alanine  (cytoplasm)
   Genes: ARO9
   Note: MetaNetX ID curated (PR #220) | KEGG ID curated (PR #220)

9. tryptophan transaminase
   keto-phenylpyruvate + L-tryptophan -> indole-3-pyruvate + L-phenylalanine  (cytoplasm)
   Genes: ARO9

10. shikimate kinase
   ATP + shikimate -> 3-phosphoshikimic acid + ADP + H+  (cytoplasm)
   Genes: ARO1

11. 3-phosphoshikimate 1-carboxyvinyltransferase
   3-phosphoshikimic acid + phosphoenolpyruvate -> 5-O-(1-carboxyvinyl)-3-phosphoshikimic acid + phosphate  (cytoplasm)
   Genes: ARO1

12. chorismate synthase
   5-O-(1-carboxyvinyl)-3-phosphoshikimic acid -> chorismate + phosphate  (cytoplasm)
   Genes: ARO2

13. anthranilate synthase
   chorismate + L-glutamine -> anthranilate + H+ + L-glutamate + pyruvate  (cytoplasm)
   Genes: TRP2 and TRP3

14. anthranilate phosphoribosyltransferase
   anthranilate + PRPP -> diphosphate + N-(5-phospho-beta-D-ribosyl)anthranilate  (cytoplasm)
   Genes: TRP4

15. phosphoribosylanthranilate isomerase
   N-(5-phospho-beta-D-ribosyl)anthranilate -> 1-(2-carboxyphenylamino)-1-deoxy-D-ribulose 5-phosphate  (cytoplasm)
   Genes: TRP1

16. indole-3-glycerol-phosphate synthase
   1-(2-carboxyphenylamino)-1-deoxy-D-ribulose 5-phosphate + H+ -> 1-C-(indol-3-yl)glycerol 3-phosphate + CO2 + H2O  (cytoplasm)
   Genes: TRP3

17. tryptophan synthase (indoleglycerol phosphate)
   1-C-(indol-3-yl)glycerol 3-phosphate + L-serine -> glyceraldehyde 3-phosphate + H2O + L-tryptophan  (cytoplasm)
   Genes: TRP5

18. chorismate mutase
   chorismate -> prephenate  (cytoplasm)
   Genes: ARO7

19. prephenate dehydratase
   H+ + prephenate -> CO2 + H2O + keto-phenylpyruvate  (cytoplasm)
   Genes: PHA2
   Note: MetaNetX ID curated (PR #220)

Genes: ARO3, ARO4, ARO1, TRP4, TRP2, TRP3, ARO7, ARO2, TRP1, PHA2, TYR1, TRP5, ARO9